One subsystem of AGORA2 Enterococcus faecalis R712, a genome-scale metabolic model of Enterococcus faecalis R712, version 2.01: 7 reactions and 13 genes.

- 3,4-Dihydroxymandelaldehyde + H+ + NADH <=> 3,4-Dihydroxyphenylethyleneglycol + NAD+ in the cytosol. 3, 4-Dihydroxyphenylethyleneglycol:NAD+ Oxidoreductase (EC 1.1.1.1), encoded by WP_002369360.1 or HMPREF9377_RS09795 or WP_002360997.1 or HMPREF9377_RS11670 or HMPREF9377_RS07505.
- L-dopa + H+ => CO2 + Dopamine in the cytosol. 3-Hydroxy-L-Tyrosine Carboxy-Lyase (EC 4.1.1.28), encoded by 699186.3.2437.peg.
- NAD+ + Prephenate => 3-(4-hydroxyphenyl)pyruvate + CO2 + NADH in the cytosol. prephenate dehydrogenase (EC 1.3.1.12), encoded by 699186.3.760_15.peg.
- 2-Oxoglutarate + L-tyrosine <=> 3-(4-hydroxyphenyl)pyruvate + L-glutamate in the cytosol. Tyrosine Transaminase (EC 2.6.1.1, 2.6.1.5, 2.6.1.57, 2.6.1.9), encoded by 699186.3.1319_21.peg or 699186.3.1454_21.peg or 699186.3.2383_21.peg.
- NADP+ + Prephenate => 3-(4-hydroxyphenyl)pyruvate + CO2 + NADPH in the cytosol. PrephenateNADP+ oxidoreductase(decarboxylating) (EC 1.3.1.13), encoded by HMPREF9377_RS07840 or WP_002369400.1.
- ATP + H+ + Protein tyrosine <=> Protein Tyrosine Phosphate + ADP in the cytosol. ATP:[protein]-L-tyrosine O-phosphotransferase (receptor-type), encoded by WP_002390430.1.
- H+ + L-tyrosine => CO2 + Tyramine in the cytosol. L-Tyrosine Carboxy-Lyase (EC 4.1.1.25, 4.1.1.28), encoded by 699186.3.2437.peg.

Subsystem: Tyrosine metabolism